# Cardiolipin Biosynthesis CL(18:1(11Z)/18:1(11Z)/18:1(11Z)/22:5(7Z,10Z,13Z,16Z,19Z)) (SMP0070440, PW071456)

Organism: Mus musculus
Category: Metabolic
Propagated by homology from PW029421

## Summary
Cardiolipin (CL) is an important component of the inner mitochondrial membrane where it constitutes about 20% of the total lipid composition. It is essential for the optimal function of numerous enzymes that are involved in mitochondrial energy metabolism (Wikipedia). Cardiolipin biosynthesis occurs mainly in the mitochondria, but there also exists an alternative synthesis route for CDP-diacylglycerol that takes place in the endoplasmic reticulum. This second route may supplement this pathway. All membrane-localized enzymes are coloured dark green in the image. First, dihydroxyacetone phosphate (or glycerone phosphate) from glycolysis is used by the cytosolic enzyme glycerol-3-phosphate dehydrogenase [NAD(+)] to synthesize sn-glycerol 3-phosphate. Second, the mitochondrial outer membrane enzyme glycerol-3-phosphate acyltransferase esterifies an acyl-group to the sn-1 position of sn-glycerol 3-phosphate to form 1-acyl-sn-glycerol 3-phosphate (lysophosphatidic acid or LPA). Third, the enzyme 1-acyl-sn-glycerol-3-phosphate acyltransferase converts LPA into phosphatidic acid (PA or 1,2-diacyl-sn-glycerol 3-phosphate) by esterifying an acyl-group to the sn-2 position of the glycerol backbone. PA is then transferred to the inner mitochondrial membrane to continue cardiolipin synthesis. Fourth, magnesium-dependent phosphatidate cytidylyltransferase catalyzes the conversion of PA into CDP-diacylglycerol. Fifth, CDP-diacylglycerol--glycerol-3-phosphate 3-phosphatidyltransferase synthesizes phosphatidylglycerophosphate (PGP). Sixth, phosphatidylglycerophosphatase and protein-tyrosine phosphatase dephosphorylates PGP to form phosphatidylglycerol (PG). Last, cardiolipin synthase catalyzes the synthesis of cardiolipin by transferring a phosphatidyl group from a second CDP-diacylglycerol to PG. It requires a divalent metal cation cofactor.

## Proteins
Glycerol-3-phosphate acyltransferase 1, mitochondrial (Gpam, Q61586); Phosphatidylglycerophosphatase and protein-tyrosine phosphatase 1 (Ptpmt1, Q66GT5); CDP-diacylglycerol--glycerol-3-phosphate 3-phosphatidyltransferase, mitochondrial (Pgs1, Q8BHF7); Phosphatidate cytidylyltransferase 2 (Cds2, Q99L43); 1-acyl-sn-glycerol-3-phosphate acyltransferase epsilon (Agpat5, Q9D1E8); Cardiolipin synthase (CMP-forming) (Crls1, Q80ZM8); Glycerol-3-phosphate dehydrogenase [NAD(+)], cytoplasmic (Gpd1, P13707)

## Metabolites
CDP-DG(18:1(11Z)/18:1(11Z)); CDP-DG(18:1(11Z)/22:5(7Z,10Z,13Z,16Z,19Z)); CL(18:1(11Z)/18:1(11Z)/18:1(11Z)/22:5(7Z,10Z,13Z,16Z,19Z)); Coenzyme A; Cytidine monophosphate; Cytidine triphosphate; Dihydroxyacetone phosphate; Glycerol 3-phosphate; Hydrogen Ion; LPA(18:1(11Z)/0:0); NAD; NADH; PA(18:1(11Z)/18:1(11Z)); PG(18:1(11Z)/18:1(11Z)); PGP(18:1(11Z)/18:1(11Z)); Phosphate; Pyrophosphate; Water; cis-Vaccenoyl-CoA

## Reactions and transport
1. NADH + Dihydroxyacetone phosphate + Hydrogen Ion => NAD + Glycerol 3-phosphate; enzyme: Glycerol-3-phosphate dehydrogenase [NAD(+)], cytoplasmic (Gpd1)
2. Glycerol 3-phosphate + cis-Vaccenoyl-CoA => Coenzyme A + LPA(18:1(11Z)/0:0); enzyme: Glycerol-3-phosphate acyltransferase 1, mitochondrial (Gpam)
3. LPA(18:1(11Z)/0:0) + cis-Vaccenoyl-CoA => Coenzyme A + PA(18:1(11Z)/18:1(11Z)); enzyme: 1-acyl-sn-glycerol-3-phosphate acyltransferase epsilon (Agpat5)
4. Transport: PA(18:1(11Z)/18:1(11Z)) [Mitochondrial Outer Membrane] => PA(18:1(11Z)/18:1(11Z)) [Mitochondrial Inner Membrane]
5. Cytidine triphosphate + PA(18:1(11Z)/18:1(11Z)) => Pyrophosphate + CDP-DG(18:1(11Z)/18:1(11Z)); enzyme: Phosphatidate cytidylyltransferase 2 (Cds2); EC 2.7.7.41
6. CDP-DG(18:1(11Z)/18:1(11Z)) + Glycerol 3-phosphate => Cytidine monophosphate + PGP(18:1(11Z)/18:1(11Z)); enzyme: CDP-diacylglycerol--glycerol-3-phosphate 3-phosphatidyltransferase, mitochondrial (Pgs1); EC 2.7.8.5
7. Water + PGP(18:1(11Z)/18:1(11Z)) => Phosphate + PG(18:1(11Z)/18:1(11Z)); enzyme: Phosphatidylglycerophosphatase and protein-tyrosine phosphatase 1 (Ptpmt1)
8. CDP-DG(18:1(11Z)/22:5(7Z,10Z,13Z,16Z,19Z)) + PG(18:1(11Z)/18:1(11Z)) => Cytidine monophosphate + CL(18:1(11Z)/18:1(11Z)/18:1(11Z)/22:5(7Z,10Z,13Z,16Z,19Z)); enzyme: Cardiolipin synthase (CMP-forming) (Crls1)

## Linked pathways
Glycolysis via Dihydroxyacetone phosphate

## References
PMID 22409430